1261062.4 (emmamglass/bacterialvaginosis_interactions): Metabolism of xenobiotics by cytochrome P450
Organism: Gardnerella pickettii JCP8017A
20 reactions and 2 genes.
The model file names no subsystems; reactions are grouped by the subsystem or pathway that their identifiers have in BiGG, VMH, KEGG or MetaCyc, so a group may be only a fragment of its pathway.
The model names genes by KEGG entries, such as gvg:HMPREF0421_20841. These are probably homologs, not this organism's own genes.

1. Trichloroethanol:NAD+ oxidoreductase (rxn32682_c), EC 1.1.1.1
   Chloral hydrate + NADH + H+ <=> Trichloroethanol + H2O + NAD  (cytosol)
   Genes: gvg:HMPREF0421_20841

2. glutathione-S-transferase (rxn16246_c), EC 2.5.1.18
   2,3-Epoxyaflatoxin B1 + GSH <=> Aflatoxin B1exo-8,9-epoxide-GSH  (cytosol)
   Genes: abs:AZOBR_p1130155

3. 1,1-Dichloroethylene-Epoxide:Glutathione S-(Chloroepoxyethyl)Transferase [2-(S-Glutathionyl)Acetyl-Chloride-Forming] (rxn04895_c), EC 2.5.1.18
   2,2-Dichlorooxirane + GSH <=> 2-(S-Glutathionyl)acetyl chloride + H+ + Cl-  (cytosol)
   Genes: abs:AZOBR_p1130155

4. Trichloroethene:Glutathione S-(1,2-Dichlorovinyl)Transferase (rxn04903_c), EC 2.5.1.18
   TCE + GSH <=> DCVG + H+ + Cl-  (cytosol)
   Genes: abs:AZOBR_p1130155

5. 2-(S-Glutathionyl)Acetyl-Chloride:Glutathione 2-(S-Glutathionyl)Acetyltransferase (rxn07181_c), EC 2.5.1.18
   GSH + 2-(S-Glutathionyl)acetyl chloride <=> 2-(S-Glutathionyl)acetyl glutathione + H+ + Cl-  (cytosol)
   Genes: abs:AZOBR_p1130155

6. Chloroacetyl-Chloride:Glutathione S-Chloroacetyltransferase (rxn04896_c), EC 2.5.1.18
   Chloroacetyl chloride + GSH <=> S-(2-Chloroacetyl)glutathione + H+ + Cl-  (cytosol)
   Genes: abs:AZOBR_p1130155

7. 1-Nitro-5-Hydroxy-6-Glutathionyl-5,6-Dihydronaphthalene Glutathione-Lyase (Epoxide-Forming) (rxn04832_c), EC 2.5.1.18
   1-Nitronaphthalene-5,6-oxide + GSH <=> 1-Nitro-5-hydroxy-6-glutathionyl-5,6-dihydronaphthalene  (cytosol)
   Genes: abs:AZOBR_p1130155

8. 1-Nitro-7-Hydroxy-8-Glutathionyl-7,8-Dihydronaphthalene Glutathione-Lyase (Epoxide-Forming) (rxn04830_c), EC 2.5.1.18
   1-Nitronaphthalene-7,8-oxide + GSH <=> 1-Nitro-7-hydroxy-8-glutathionyl-7,8-dihydronaphthalene  (cytosol)
   Genes: abs:AZOBR_p1130155

9. 2,3-Dihydro-2-S-Glutathionyl-3-Hydroxy Bromobenzene Glutathione-Lyase (Epoxide-Forming) (rxn04873_c), EC 2.5.1.18
   Bromobenzene-2,3-oxide + GSH <=> 2,3-Dihydro-2-S-glutathionyl-3-hydroxy bromobenzene  (cytosol)
   Genes: abs:AZOBR_p1130155

10. 7,8-dihydro-7-hydroxy-8-S-glutathionyl-benzo[a]pyrene hydrolase (rxn15652_c), EC 2.5.1.18
   Benzo[a]pyrene-cis-7,8-dihydrodiol + GSH <=> 7,8-Dihydro-7-hydroxy-8-S-glutathionyl-benzo[a]pyrene + H2O  (cytosol)
   Genes: abs:AZOBR_p1130155

11. (1S)-Hydroxy-(2S)-Glutathionyl-1,2-Dihydronaphthalene Glutathione-Lyase (Epoxide-Forming) (rxn04811_c), EC 2.5.1.18
   (1S,2R)-Naphthalene epoxide + GSH <=> (1S)-Hydroxy-(2S)-glutathionyl-1,2-dihydronaphthalene  (cytosol)
   Genes: abs:AZOBR_p1130155

12. S-(2,2-Dichloro-1-Hydroxy)Ethyl-Glutathione 2,2-Dichloroacetaldehyde-Lyase (Glutathione-Forming) (rxn04894_c), EC 2.5.1.18
   2,2-Dichloroacetaldehyde + GSH <=> S-(2,2-Dichloro-1-hydroxy)ethyl glutathione  (cytosol)
   Genes: abs:AZOBR_p1130155

13. 4,5-Dihydro-4-Hydroxy-5-S-Glutathionyl-Benzo[A]Pyrene Glutathione-Lyase (Epoxide-Forming) (rxn04886_c), EC 2.5.1.18
   Benzo[a]pyrene-4,5-oxide + GSH <=> 4,5-Dihydro-4-hydroxy-5-S-glutathionyl-benzo[a]pyrene  (cytosol)
   Genes: abs:AZOBR_p1130155

14. 2-Bromoacetaldehyde:Glutathione S-(Formylmethyl)Transferase (rxn31883_c), EC 2.5.1.18
   2-Bromoacetaldehyde + GSH <=> HBr + S-(Formylmethyl)glutathione + H+  (cytosol)
   Genes: abs:AZOBR_p1130155

15. 1,2-Dibromoethane:Glutathione Ethylenetransferase (rxn32152_c), EC 2.5.1.18
   1,2-Dibromoethane + GSH <=> Glutathione episulfonium ion + H+ + 2 HBr  (cytosol)
   Genes: abs:AZOBR_p1130155

16. (1R)-Glutathionyl-(2R)-Hydroxy-1,2-Dihydronaphthalene Glutathione-Lyase (Epoxide-Forming) (rxn04810_c), EC 2.5.1.18
   GSH + (1S,2R)-Naphthalene epoxide <=> (1R)-Glutathionyl-(2R)-hydroxy-1,2-dihydronaphthalene  (cytosol)
   Genes: abs:AZOBR_p1130155

17. 3,4-Dihydro-3-Hydroxy-4-S-Glutathionyl Bromobenzene Glutathione-Lyase (Epoxide-Forming) (rxn04872_c), EC 2.5.1.18
   Bromobenzene-3,4-oxide + GSH <=> 3,4-Dihydro-3-hydroxy-4-S-glutathionyl bromobenzene  (cytosol)
   Genes: abs:AZOBR_p1130155

18. 1-Nitro-5-Glutathionyl-6-Hydroxy-5,6-Dihydronaphthalene Glutathione-Lyase (Epoxide-Forming) (rxn04833_c), EC 2.5.1.18
   GSH + 1-Nitronaphthalene-5,6-oxide <=> 1-Nitro-5-glutathionyl-6-hydroxy-5,6-dihydronaphthalene  (cytosol)
   Genes: abs:AZOBR_p1130155

19. (1R)-Hydroxy-(2R)-Glutathionyl-1,2-Dihydronaphthalene Glutathione-Lyase (Epoxide-Forming) (rxn04809_c), EC 2.5.1.18
   (1R,2S)-Naphthalene epoxide + GSH <=> (1R)-Hydroxy-(2R)-glutathionyl-1,2-dihydronaphthalene  (cytosol)
   Genes: abs:AZOBR_p1130155

20. 1-Nitro-7-Glutathionyl-8-Hydroxy-7,8-Dihydronaphthalene Glutathione-Lyase (Epoxide-Forming) (rxn04831_c), EC 2.5.1.18
   GSH + 1-Nitronaphthalene-7,8-oxide <=> 1-Nitro-7-glutathionyl-8-hydroxy-7,8-dihydronaphthalene  (cytosol)
   Genes: abs:AZOBR_p1130155